One subsystem of CS_bin_15_pep (JianfengLiu1/Biohydrogen_GEMs_iMeta), a genome-scale metabolic model of an organism or community that the file does not name: 7 reactions and 1 gene.
The model file names no subsystems; reactions are grouped by the subsystem or pathway that their identifiers have in BiGG, VMH, KEGG or MetaCyc, so a group may be only a fragment of its pathway.

reaction | equation | compartment | EC | gene rule | PMID
NADH hydratase | H2O + NADH → (R)-NADHX | cytosol | - | none (spontaneous) | -
NADHX epimerase | Adenosine 5'-(3-{5-[(2S)-5-carbamoyl-2-hydroxy-3,4-dihydropyridin-1-yl]-5-deoxy-?-D-ribofuranosyl} dihydrogen diphosphate) ⇌ (R)-NADHX | cytosol | - | CS_bin_15_GM000375 | -
NADH hydratase | H2O + NADH → Adenosine 5'-(3-{5-[(2S)-5-carbamoyl-2-hydroxy-3,4-dihydropyridin-1-yl]-5-deoxy-?-D-ribofuranosyl} dihydrogen diphosphate) | cytosol | - | none (spontaneous) | -
NADHX dehydratase | ADP + Adenosine 5'-(3-{5-[(2S)-5-carbamoyl-2-hydroxy-3,4-dihydropyridin-1-yl]-5-deoxy-?-D-ribofuranosyl} dihydrogen diphosphate) → AMP + H+ + NADH + Phosphate | cytosol | - | CS_bin_15_GM000375 | -
NADPH hydratase | H2O + NADPH → (R)-NADPHX | cytosol | - | none (spontaneous) | -
NADPHX epimerase | (R)-NADPHX ⇌ (S)-NADPHX | cytosol | - | CS_bin_15_GM000375 | -
NADPHX dehydratase | ADP + (S)-NADPHX → AMP + H+ + NADPH + Phosphate | cytosol | - | CS_bin_15_GM000375 | -

Subsystem: Metabolite Repair